Histidine metabolism in Porphyromonas somerae
Subsystem of 322095.118 (emmamglass/ProbioticsAndWomensHealth), a genome-scale metabolic model of Porphyromonas somerae. It holds 6 reactions and 6 genes.
The model file names no subsystems; reactions are grouped by the subsystem or pathway that their identifiers have in BiGG, VMH, KEGG or MetaCyc, so a group may be only a fragment of its pathway.
The model names genes by KEGG entries, such as pcag:NCTC12856_00370. These are probably homologs, not this organism's own genes.

reaction | equation | compartment | EC | gene rule | PMID
rxn01642_c: 4-imidazolone-5-propanoate amidohydrolase | H2O + 4-Imidazolone-5-propanoate -> N-Formimino-L-glutamate | cytosol | 3.5.2.7 | pcag:NCTC12856_00370 | -
rxn01641_c: 5-Formiminotetrahydrofolate:L-glutamate N-formiminotransferase | 5-Formiminotetrahydrofolate + L-Glutamate <-> Tetrahydrofolate + N-Formimino-L-glutamate | cytosol | 2.1.2.5 | psyt:DSAG12_00815 or pcag:NCTC12856_00371 | -
rxn02085_c: 4,5-Dihydro-4-oxo-5-imidazolepropanoate hydro-lyase | 4-Imidazolone-5-propanoate <-> Urocanate + H2O | cytosol | 4.2.1.49 | pcag:NCTC12856_00372 | -
rxn00867_c: L-Histidine Ammonia-Lyase (Urocanate-Forming) | L-Histidine -> Urocanate + NH3 | cytosol | 4.3.1.3 | pcag:NCTC12856_00368 | -
rxn19898_c: Phosphoribosyl-Atp Pyrophosphatase | Phosphoribosyl-ATP + H2O -> Phosphoribosyl-AMP + PPi + 2 H+ | cytosol | 3.6.1.31 | vff:VITFI_CDS0187 | -
rxn30697_c: 1-(5-phospho-D-ribosyl)-AMP 1,6-hydrolase | H2O + Phosphoribosyl-AMP <-> phosphoribosylformiminoaicar-phosphate | cytosol | 3.5.4.19 | vff:VITFI_CDS0187 | -